One subsystem of Gut microbiome atlas model msp_0376, a genome-scale metabolic model of [Bacteroides] pectinophilus (metagenomic species pangenome msp_0376): 159 reactions.
The model file names no subsystems; reactions are grouped by the subsystem or pathway that their identifiers have in BiGG, VMH, KEGG or MetaCyc, so a group may be only a fragment of its pathway.

1. t_Cl
   Cl- [boundary] <-> Cl- [cytosol]

2. t_Sulfate
   Sulfate [boundary] <-> Sulfate [cytosol]

3. t_Cu2+
   Cu2+ [boundary] <-> Cu2+ [cytosol]

4. t_Mg
   Mg [boundary] <-> Mg [cytosol]

5. t_Ca2+
   Ca2+ [boundary] <-> Ca2+ [cytosol]

6. t_NH3
   NH3 [boundary] <-> NH3 [cytosol]

7. t_H2O
   H2O [boundary] <-> H2O [cytosol]

8. t_Biomass
   Biomass [boundary] <-> Biomass [cytosol]

9. t_Butyrate
   Butyrate [boundary] <-> Butyrate [cytosol]

10. t_D-Lactate
   D-Lactate [boundary] <-> D-Lactate [cytosol]

11. t_Ethanol
   Ethanol [boundary] <-> Ethanol [cytosol]

12. t_Formate
   Formate [boundary] <-> Formate [cytosol]

13. t_H2
   H2 [boundary] <-> H2 [cytosol]

14. t_L-Lactate
   L-Lactate [boundary] <-> L-Lactate [cytosol]

15. t_Nitrite
   Nitrite [boundary] <-> Nitrite [cytosol]

16. t_Phosphate
   Phosphate [boundary] <-> Phosphate [cytosol]

17. t_Propionate
   Propionate [boundary] <-> Propionate [cytosol]

18. t_O2
   O2 [boundary] <-> O2 [cytosol]

19. t_D-Glucose
   D-Glucose [boundary] <-> D-Glucose [cytosol]

20. t_CO2
   CO2 [boundary] <-> CO2 [cytosol]

21. t_Acetate
   Acetate [boundary] <-> Acetate [cytosol]

22. t_Succinate
   Succinate [boundary] <-> Succinate [cytosol]

23. t_(S,S)-2,3-Butanediol
   (S,S)-2,3-Butanediol [boundary] <-> (S,S)-2,3-Butanediol [cytosol]

24. t_H2S
   H2S [boundary] <-> H2S [cytosol]

25. t_Fe2
   Fe2+ [boundary] <-> Fe2+ [cytosol]

26. t_fe3
   fe3 [boundary] <-> fe3 [cytosol]

27. t_Acetaldehyde
   Acetaldehyde [boundary] <-> Acetaldehyde [cytosol]

28. t_Adenosine
   Adenosine [boundary] <-> Adenosine [cytosol]

29. t_Allantoin
   Allantoin [boundary] <-> Allantoin [cytosol]

30. t_AMP
   AMP [boundary] <-> AMP [cytosol]

31. t_Amylotriose
   Amylotriose [boundary] <-> Amylotriose [cytosol]

32. t_BIOT
   BIOT [boundary] <-> BIOT [cytosol]

33. t_Choline
   Choline [boundary] <-> Choline [cytosol]

34. t_Cytidine
   Cytidine [boundary] <-> Cytidine [cytosol]

35. t_Cytosine
   Cytosine [boundary] <-> Cytosine [cytosol]

36. t_DAlanine
   D-Alanine [boundary] <-> D-Alanine [cytosol]

37. t_Deoxyadenosine
   Deoxyadenosine [boundary] <-> Deoxyadenosine [cytosol]

38. t_Deoxycytidine
   Deoxycytidine [boundary] <-> Deoxycytidine [cytosol]

39. t_Deoxyguanosine
   Deoxyguanosine [boundary] <-> Deoxyguanosine [cytosol]

40. t_Deoxyinosine
   Deoxyinosine [boundary] <-> Deoxyinosine [cytosol]

41. t_Deoxyuridine
   Deoxyuridine [boundary] <-> Deoxyuridine [cytosol]

42. t_DRibose
   D-Ribose [boundary] <-> D-Ribose [cytosol]

43. t_DSerine
   D-Serine [boundary] <-> D-Serine [cytosol]

44. t_GLUM
   GLUM [boundary] <-> GLUM [cytosol]

45. t_Glycerol
   Glycerol [boundary] <-> Glycerol [cytosol]

46. t_GSH
   GSH [boundary] <-> GSH [cytosol]

47. t_Guanine
   Guanine [boundary] <-> Guanine [cytosol]

48. t_H2S2O3
   H2S2O3 [boundary] <-> H2S2O3 [cytosol]

49. t_Heme
   Heme [boundary] <-> Heme [cytosol]

50. t_Homocysteine
   Homocysteine [boundary] <-> Homocysteine [cytosol]

51. t_HYXN
   HYXN [boundary] <-> HYXN [cytosol]

52. t_Inosine
   Inosine [boundary] <-> Inosine [cytosol]

53. t_LACT
   LACT [boundary] <-> LACT [cytosol]

54. t_LAlanine
   L-Alanine [boundary] <-> L-Alanine [cytosol]

55. t_LArabinose
   L-Arabinose [boundary] <-> L-Arabinose [cytosol]

56. t_LArginine
   L-Arginine [boundary] <-> L-Arginine [cytosol]

57. t_LAsparagine
   L-Asparagine [boundary] <-> L-Asparagine [cytosol]

58. t_LAspartate
   L-Aspartate [boundary] <-> L-Aspartate [cytosol]

59. t_LCysteine
   L-Cysteine [boundary] <-> L-Cysteine [cytosol]

60. t_LGlutamate
   L-Glutamate [boundary] <-> L-Glutamate [cytosol]

61. t_LGlutamine
   L-Glutamine [boundary] <-> L-Glutamine [cytosol]

62. t_LHistidine
   L-Histidine [boundary] <-> L-Histidine [cytosol]

63. t_LInositol
   L-Inositol [boundary] <-> L-Inositol [cytosol]

64. t_LIsoleucine
   L-Isoleucine [boundary] <-> L-Isoleucine [cytosol]

65. t_LLeucine
   L-Leucine [boundary] <-> L-Leucine [cytosol]

66. t_LLysine
   L-Lysine [boundary] <-> L-Lysine [cytosol]

67. t_LMethionine
   L-Methionine [boundary] <-> L-Methionine [cytosol]

68. t_LPhenylalanine
   L-Phenylalanine [boundary] <-> L-Phenylalanine [cytosol]

69. t_LThreonine
   L-Threonine [boundary] <-> L-Threonine [cytosol]

70. t_LTryptophan
   L-Tryptophan [boundary] <-> L-Tryptophan [cytosol]

71. t_LTyrosine
   L-Tyrosine [boundary] <-> L-Tyrosine [cytosol]

72. t_LValine
   L-Valine [boundary] <-> L-Valine [cytosol]

73. t_Maltose
   Maltose [boundary] <-> Maltose [cytosol]

74. t_Niacin
   Niacin [boundary] <-> Niacin [cytosol]

75. t_Ornithine
   Ornithine [boundary] <-> Ornithine [cytosol]

76. t_PPi
   PPi [boundary] <-> PPi [cytosol]

77. t_Pyridoxol
   Pyridoxol [boundary] <-> Pyridoxol [cytosol]

78. t_XAN
   XAN [boundary] <-> XAN [cytosol]

79. t_1,3Propanediol
   1,3-Propanediol [boundary] <-> 1,3-Propanediol [cytosol]

80. t_5Deoxyadenosine
   5'-Deoxyadenosine [boundary] <-> 5'-Deoxyadenosine [cytosol]

81. t_Acetoacetate
   Acetoacetate [boundary] <-> Acetoacetate [cytosol]

82. t_Calomide
   Calomide [boundary] <-> Calomide [cytosol]

83. t_Carnosine
   Carnosine [boundary] <-> Carnosine [cytosol]

84. t_Cbl
   Cbl [boundary] <-> Cbl [cytosol]

85. t_Citrate
   Citrate [boundary] <-> Citrate [cytosol]

86. t_CysGly
   Cys-Gly [boundary] <-> Cys-Gly [cytosol]

87. t_Dulcose
   Dulcose [boundary] <-> Dulcose [cytosol]

88. t_Glycine
   Glycine [boundary] <-> Glycine [cytosol]

89. t_Glycolaldehyde
   Glycolaldehyde [boundary] <-> Glycolaldehyde [cytosol]

90. t_LProline
   L-Proline [boundary] <-> L-Proline [cytosol]

91. t_Maltohexaose
   Maltohexaose [boundary] <-> Maltohexaose [cytosol]

92. t_Methanol
   Methanol [boundary] <-> Methanol [cytosol]

93. t_NAcetylDglucosamine
   N-Acetyl-D-glucosamine [boundary] <-> N-Acetyl-D-glucosamine [cytosol]

94. t_PM
   PM [boundary] <-> PM [cytosol]

95. t_Putrescine
   Putrescine [boundary] <-> Putrescine [cytosol]

96. t_Pyridoxal
   Pyridoxal [boundary] <-> Pyridoxal [cytosol]

97. t_Riboflavin
   Riboflavin [boundary] <-> Riboflavin [cytosol]

98. t_Sorbitol
   Sorbitol [boundary] <-> Sorbitol [cytosol]

99. t_Spermidine
   Spermidine [boundary] <-> Spermidine [cytosol]

100. t_Sucrose
   Sucrose [boundary] <-> Sucrose [cytosol]

101. t_Taurine
   Taurine [boundary] <-> Taurine [cytosol]

102. t_Thiamin
   Thiamin [boundary] <-> Thiamin [cytosol]

103. t_Thymidine
   Thymidine [boundary] <-> Thymidine [cytosol]

104. t_Thyminose
   Thyminose [boundary] <-> Thyminose [cytosol]

105. t_Uracil
   Uracil [boundary] <-> Uracil [cytosol]

106. t_Uridine
   Uridine [boundary] <-> Uridine [cytosol]

107. t_Mn2+
   Mn2+ [boundary] <-> Mn2+ [cytosol]

108. t_Formaldehyde
   Formaldehyde [boundary] <-> Formaldehyde [cytosol]

109. t_Fumarate
   Fumarate [boundary] <-> Fumarate [cytosol]

110. t_Oxidized glutathione
   Oxidized glutathione [boundary] <-> Oxidized glutathione [cytosol]

111. t_Adenine
   Adenine [boundary] <-> Adenine [cytosol]

112. t_Nicotinamide
   Nicotinamide [boundary] <-> Nicotinamide [cytosol]

113. t_4-Hydroxybenzoate
   4-Hydroxybenzoate [boundary] <-> 4-Hydroxybenzoate [cytosol]

114. t_Co2+
   Co2+ [boundary] <-> Co2+ [cytosol]

115. t_D-Glutamate
   D-Glutamate [boundary] <-> D-Glutamate [cytosol]

116. t_Chorismate
   Chorismate [boundary] <-> Chorismate [cytosol]

117. t_Folate
   Folate [boundary] <-> Folate [cytosol]

118. t_N-Acetyl-D-mannosamine
   N-Acetyl-D-mannosamine [boundary] <-> N-Acetyl-D-mannosamine [cytosol]

119. t_Siroheme
   Siroheme [boundary] <-> Siroheme [cytosol]

120. t_Selenate
   Selenate [boundary] <-> Selenate [cytosol]

121. t_Menaquinone 7
   Menaquinone 7 [boundary] <-> Menaquinone 7 [cytosol]

122. NADH dehydrogenase (menaquinone-7 & 4 protons), EC 1.6.5.3
   NADH [cytosol] + 5 H+ [cytosol] + Menaquinone 7 [cytosol] -> NAD [cytosol] + mql7 [cytosol] + 4 H+ [extracellularC]

123. NADH dehydrogenase (Menaquinone 7 & 2 protons)
   NADH [cytosol] + 3 H+ [cytosol] + Menaquinone 7 [cytosol] -> NAD [cytosol] + mql7 [cytosol] + 2 H+ [extracellularC]

124. t_2-Demethylmenaquinone 8
   2-Demethylmenaquinone 8 [boundary] <-> 2-Demethylmenaquinone 8 [cytosol]

125. NADH dehydrogenase (demethylmenaquinone-8 & 3 protons) (periplasm), EC 1.6.5.3
   NADH [cytosol] + 2-Demethylmenaquinone 8 [cytosol] + H+ [extracellularC] -> NAD [cytosol] + 2-Demethylmenaquinol 8 [cytosol]

126. NADH dehydrogenase (demethylmenaquinone-8 & 2.8 protons), EC 1.6.5.3
   NADH [cytosol] + 3.8 H+ [cytosol] + 2-Demethylmenaquinone 8 [cytosol] -> NAD [cytosol] + 2-Demethylmenaquinol 8 [cytosol] + 2.8 H+ [extracellularC]

127. t_Menaquinone 8
   Menaquinone 8 [boundary] <-> Menaquinone 8 [cytosol]

128. NADH dehydrogenase (menaquinone-8 & 3 protons) (periplasm), EC 1.6.5.3
   NADH [cytosol] + 4 H+ [cytosol] + Menaquinone 8 [cytosol] -> NAD [cytosol] + Menaquinol 8 [cytosol] + 3 H+ [extracellularC]

129. NADH dehydrogenase (menaquinone-8 & 2 protons), EC 1.6.5.3
   NADH [cytosol] + 3 H+ [cytosol] + Menaquinone 8 [cytosol] -> NAD [cytosol] + Menaquinol 8 [cytosol] + 2 H+ [extracellularC]

130. t_Ubiquinone-8
   Ubiquinone-8 [boundary] <-> Ubiquinone-8 [cytosol]

131. t_2-Oxobutyrate
   2-Oxobutyrate [boundary] <-> 2-Oxobutyrate [cytosol]

132. t_3MOP
   3MOP [boundary] <-> 3MOP [cytosol]

133. t_Neu5Ac
   Neu5Ac [boundary] <-> Neu5Ac [cytosol]

134. t_Glycerol-3-phosphate
   Glycerol-3-phosphate [boundary] <-> Glycerol-3-phosphate [cytosol]

135. t_H+
   H+ [boundary] <-> H+ [cytosol]

136. t_indol
   indol [boundary] <-> indol [cytosol]

137. t_Nicotinamide ribonucleotide
   Nicotinamide ribonucleotide [boundary] <-> Nicotinamide ribonucleotide [cytosol]

138. t_PAN
   PAN [boundary] <-> PAN [cytosol]

139. t_Pyridoxal phosphate
   Pyridoxal phosphate [boundary] <-> Pyridoxal phosphate [cytosol]

140. t_Zn2+
   Zn2+ [boundary] <-> Zn2+ [cytosol]

141. t_1,2-Diacyl-sn-glycerol dioctadecanoyl
   1,2-Diacyl-sn-glycerol dioctadecanoyl [boundary] <-> 1,2-Diacyl-sn-glycerol dioctadecanoyl [cytosol]

142. t_meso-2,6-Diaminopimelate
   meso-2,6-Diaminopimelate [boundary] <-> meso-2,6-Diaminopimelate [cytosol]

143. t_L-Serine
   L-Serine [boundary] <-> L-Serine [cytosol]

144. t_D-Fructose
   D-Fructose [boundary] <-> D-Fructose [cytosol]

145. t_beta D-Galactose
   beta D-Galactose [boundary] <-> beta D-Galactose [cytosol]

146. t_L-Fucose
   L-Fucose [boundary] <-> L-Fucose [cytosol]

147. t_Arabinan
   Arabinan [boundary] <-> Arabinan [cytosol]

148. t_Starch
   Starch [boundary] <-> Starch [cytosol]

149. t_octanoate
   octanoate [boundary] <-> octanoate [cytosol]

150. t_Amylose
   Amylose [boundary] <-> Amylose [cytosol]

151. t_Isovaleric_acid
   Isovaleric acid [boundary] <-> Isovaleric acid [cytosol]

152. t_H2O2
   H2O2 [boundary] <-> H2O2 [cytosol]

153. t_Nitric_oxide
   NO [boundary] <-> NO [cytosol]

154. NADH dehydrogenase (ubiquinone-8 & 3 protons) (periplasm), EC 1.6.5.3
   NADH [cytosol] + 4 H+ [cytosol] + Ubiquinone-8 [cytosol] -> NAD [cytosol] + Ubiquinol-8 [cytosol] + 3 H+ [extracellularC]

155. NADH:ubiquinone oxidoreductase, EC 1.6.5.3, 1.6.99.3
   QH2 [cytosol] -> Q [cytosol] + 2 H+ [extracellularC]

156. NADH dehydrogenase (ubiquinone-8 & 4 protons), EC 1.6.5.3
   NADH [cytosol] + 5 H+ [cytosol] + Ubiquinone-8 [cytosol] -> NAD [cytosol] + Ubiquinol-8 [cytosol] + 4 H+ [extracellularC]

157. NADH dehydrogenase (methylmenaquinone-7 & 4 protons), EC 1.6.5.3
   NADH [cytosol] + 5 H+ [cytosol] + methylmenaquinone 7 [cytosol] -> NAD [cytosol] + methymenaquinol 7 [cytosol] + 4 H+ [extracellularC]

158. NADH dehydrogenase (ubiquinone-8 & 3.5 protons), EC 1.6.5.3
   NADH [cytosol] + 4.5 H+ [cytosol] + Ubiquinone-8 [cytosol] -> NAD [cytosol] + Ubiquinol-8 [cytosol] + 3.5 H+ [extracellularC]

159. t_Sulfite
   Sulfite [boundary] <-> Sulfite [cytosol]

Subsystem: Transport